Tyrosine metabolism - Mannheimia haemolytica 89010807N lktA-
KEGG pathway mhay00350
Organism: Mannheimia haemolytica 89010807N lktA- (Prokaryotes > Bacteria > other Gammaproteobacteria > Mannheimia)
The steps and any description are KEGG's general ones. This genome's genes are matched to them by orthology.
Class: Metabolism > Amino acid metabolism

[Reactions]
L-Tyrosine <=> 3-(4-Hydroxyphenyl)pyruvate. L-Tyrosine + 2-Oxoglutarate <=> 3-(4-Hydroxyphenyl)pyruvate + L-Glutamate (R00734, EC 2.6.1.1, 2.6.1.9). Catalysed by aspartate aminotransferase: VK67_06935; histidinol-phosphate aminotransferase: VK67_02310, VK67_07785.
4-Hydroxyphenylacetate => 3,4-Dihydroxyphenylacetate. 4-Hydroxyphenylacetate + Oxygen + NADH + H+ <=> 3,4-Dihydroxyphenylacetate + NAD+ + H2O (R02698, EC 1.14.14.9). Catalysed by flavin reductase (NADH): hpaC (VK67_03320).
Succinate semialdehyde => Succinate. Succinate semialdehyde + NAD+ + H2O <=> Succinate + NADH + H+ (R00713, EC 1.2.1.16). Catalysed by succinate-semialdehyde dehydrogenase / glutarate-semialdehyde dehydrogenase: gabD (VK67_12930).
Succinate semialdehyde => Succinate. Succinate semialdehyde + NADP+ + H2O <=> Succinate + NADPH + H+ (R00714, EC 1.2.1.16, 1.2.1.79). Catalysed by succinate-semialdehyde dehydrogenase / glutarate-semialdehyde dehydrogenase: gabD.
3-Hydroxyphenylacetate => 3,4-Dihydroxyphenylacetate. 3-Hydroxyphenylacetate + Oxygen + NADH + H+ <=> 3,4-Dihydroxyphenylacetate + NAD+ + H2O (R03299, EC 1.14.14.9). Catalysed by flavin reductase (NADH): hpaC.
3,4-Dihydroxyphenylethyleneglycol <=> 3,4-Dihydroxymandelaldehyde. 3,4-Dihydroxyphenylethyleneglycol + NAD+ <=> 3,4-Dihydroxymandelaldehyde + NADH + H+ (R04880, EC 1.1.1.1). Catalysed by acetaldehyde dehydrogenase / alcohol dehydrogenase: VK67_04250.
